1671629.0 (lanl/friendlyNets): Exchange and demand reactions
Organism: Syntrophomonas sp. DTU018
60 reactions.

Boundary reactions, extracellular space, both ways: H+; L-methionine R-oxide; Pb; Glycine; Cd2+; Cbl; Cu2+; L-Leucine; Cys-Gly; hexanesulfonate; K+; Phosphate; GABA; L-Methionine; Zn2+; ethanesulfonate; Taurine; D-Serine; L-Serine; D-Methionine; Gly-Cys; XAN; D-Alanine; Molybdate; Isethionate; butanesulfonate; Co2+; L-Methionine S-oxide; Hg2+; L-Cysteate; MOPS; Sulfoacetate; Mg; L-Isoleucine; BIOT; Vitamin B12; methanesulfonate; L-Glutamine; L-Valine; Calomide; Ala-Ala; H2O; fe3; O2; CO2.

Boundary reactions, cytosol, leaves the system: S-Adenosyl-4-methylthio-2-oxobutanoate; Biomass; glycogen(n-1).

Boundary reactions, extracellular space, enters the system: Thiamin; Mn2+; Folate; GSH; H2S2O3; Ca2+; Heme; Glycogen; Cl-; Fe2+; 1,2-Diacyl-sn-glycerol dioctadecanoyl.

Boundary reactions, extracellular space, leaves the system: 2-Oxobutyrate.